monoacylglycerol metabolism (yeast) in an organism or community that the file does not name
Subsystem of Mergem of draft translated to metanetx (mergem v1.1.0) (natJimenez/eukaryo_methods), a genome-scale metabolic model of an organism or community that the file does not name. It holds 3 reactions and 20 genes.
The model file names no subsystems; reactions are grouped by the subsystem or pathway that their identifiers have in BiGG, VMH, KEGG or MetaCyc, so a group may be only a fragment of its pathway.

1. acylglycerol lipase (MNXR119135)
   2-oleoylglycerol + H2O → glycerol + oleate + H+  (cytosol)
   Genes: gp_EGV__NINE____SEVEN____THREE____ZERO____NINE______FOUR____SIX______ONE__ or gp_EGW__ONE____FIVE____ZERO____ONE____EIGHT______FOUR____SIX______ONE__ or gp_EGW__ONE____ZERO____THREE____ONE____ONE______FOUR____SIX______ONE__ or gp_EGV__NINE____FOUR____FIVE____SEVEN____ONE______FOUR____SIX______ONE__ or gp_EGW__ZERO____NINE____ONE____ONE____EIGHT______FOUR____SIX______ONE__ or gp_EGW__ONE____FOUR____TWO____TWO____SIX______FOUR____SIX______ONE__ or gp_EGV__NINE____FIVE____SEVEN____SIX____ZERO______FOUR____SIX______ONE__ or gp_EGW__ONE____ZERO____FOUR____FIVE____ZERO______FOUR____SIX______ONE__ or gp_EGW__ZERO____SIX____EIGHT____SEVEN____ONE______FOUR____SIX______ONE__ or gp_EGW__ONE____FOUR____FOUR____ZERO____EIGHT______FOUR____SIX______ONE__ or gp_EGV__NINE____FIVE____SEVEN____SIX____ONE______FOUR____SIX______ONE__ or gp_EGV__NINE____TWO____NINE____EIGHT____SIX______FOUR____SIX______ONE__ or gp_EGV__NINE____FIVE____TWO____EIGHT____SIX______FOUR____SIX______ONE__ or gp_EGV__NINE____NINE____EIGHT____NINE____SEVEN______FOUR____SIX______ONE__

2. acylglycerol lipase (MNXR119136)
   1-oleoyl-sn-glycerol + H2O → glycerol + oleate + H+  (cytosol)
   Genes: gp_EGV__NINE____SEVEN____THREE____ZERO____NINE______FOUR____SIX______ONE__ or gp_EGW__ONE____FIVE____ZERO____ONE____EIGHT______FOUR____SIX______ONE__ or gp_EGW__ONE____ZERO____THREE____ONE____ONE______FOUR____SIX______ONE__ or gp_EGV__NINE____FOUR____FIVE____SEVEN____ONE______FOUR____SIX______ONE__ or gp_EGW__ONE____FOUR____TWO____TWO____SIX______FOUR____SIX______ONE__ or gp_EGW__ZERO____NINE____ONE____ONE____EIGHT______FOUR____SIX______ONE__ or gp_EGV__NINE____FIVE____SEVEN____SIX____ZERO______FOUR____SIX______ONE__ or gp_EGW__ONE____ZERO____FOUR____FIVE____ZERO______FOUR____SIX______ONE__ or gp_EGW__ZERO____SIX____EIGHT____SEVEN____ONE______FOUR____SIX______ONE__ or gp_EGW__ONE____FOUR____FOUR____ZERO____EIGHT______FOUR____SIX______ONE__ or gp_EGV__NINE____FIVE____SEVEN____SIX____ONE______FOUR____SIX______ONE__ or gp_EGV__NINE____TWO____NINE____EIGHT____SIX______FOUR____SIX______ONE__ or gp_EGV__NINE____FIVE____TWO____EIGHT____SIX______FOUR____SIX______ONE__ or gp_EGV__NINE____NINE____EIGHT____NINE____SEVEN______FOUR____SIX______ONE__

3. 2-monoacylglycerol acyltransferase (MNXR119137)
   2-oleoylglycerol + oleoyl-CoA → 1,2-dioleoylglycerol + CoA  (cytosol)
   Genes: gp_EGV__NINE____TWO____SEVEN____ZERO____EIGHT______FOUR____SIX______ONE__ or gp_EGV__NINE____NINE____TWO____FIVE____THREE______FOUR____SIX______ONE__ or gp_EGW__ZERO____ONE____EIGHT____SIX____FOUR______FOUR____SIX______ONE__ or gp_EGV__NINE____SIX____NINE____EIGHT____TWO______FOUR____SIX______ONE__ or gp_EGW__ONE____FOUR____SEVEN____SEVEN____ZERO______FOUR____SIX______ONE__ or gp_EGW__ONE____THREE____ONE____SIX____SEVEN______FOUR____SIX______ONE__